AGORA 1.03 Fusobacterium periodonticum 2_1_31: Glyoxylate and dicarboxylate metabolism
Organism: Fusobacterium periodonticum 2_1_31
5 reactions.

reaction | equation | compartment | EC | gene rule | PMID
formamidase | Formamide + H2O → Formate + Ammonium | cytosol | 3.5.1.49 | - | -
Glycolaldehyde Dehydrogenase | glycolaldehyde + H2O + NAD+ → glycolate + 2 H+ + NADH | cytosol | 1.2.1.21 | - | -
Glycolate dehydrogenase (NAD) | glycolate + NAD+ ⇌ glyoxylate + H+ + NADH | cytosol | - | - | -
glyoxalate carboligase | 2 glyoxylate + H+ → 2-Hydroxy-3-oxopropanoate + CO2 | cytosol | 4.1.1.47 | - | -
tartronate semialdehyde reductase | 2-Hydroxy-3-oxopropanoate + H+ + NADH ⇌ D-glycerate + NAD+ | cytosol | 1.1.1, 1.1.1.60 | - | -